One subsystem of AGORA2 Campylobacter jejuni subsp jejuni 04199, a genome-scale metabolic model of Campylobacter jejuni subsp jejuni 04199, version 2.01: 4 reactions and 1 gene.

1. GD1b synthase
   CMP-N-acetyl-beta-neuraminate(2-) + ganglioside GM1 <=> CMP + GD1b + H+  (cytosol)
   Genes: CJMHH5_RS03350

2. GD2 synthase
   N-Acetyl-D-galactosaminyl-1,4-beta-N-acetylneuraminyl-2,3-alpha-D- galactosyl-1,4-beta-D-glucosylceramide + CMP-N-acetyl-beta-neuraminate(2-) <=> CMP + GD2 + H+  (cytosol)
   Genes: CJMHH5_RS03350

3. GQ1 synthase
   CMP-N-acetyl-beta-neuraminate(2-) + GT1a <=> CMP + GQ1 + H+  (cytosol)
   Genes: CJMHH5_RS03350

4. GT1b synthase
   CMP-N-acetyl-beta-neuraminate(2-) + N-acetylneuraminosyl-D-galactosyl-N-acetyl-D-galactosaminyl-(N-acetylneuraminosyl)-D-galactosyl-D-glucosylceramide dianion <=> CMP + GT1b + H+  (cytosol)
   Genes: CJMHH5_RS03350

Subsystem: O-glycan degradation